Phycisphaera-mikurensis (paromita98/RECONSTRUCTION-OF-GENOME-SCALE-METABOLIC-MODEL): pyrimidine deoxyribonucleotides de novo biosynthesis I
Organism: Phycisphaera mikurensis
50 reactions and 4 genes.

1. ATP phosphohydrolase (protein-secreting) (rxn00062_c0), EC 7.1.2.2, 3.6.3.14
   H2O + ATP => H+ + ADP + Phosphate  (cytosol)
   Genes: NC_017080_1_216319_217866 or NC_017080_1_2299585_2300325

2. NAD+ phosphohydrolase (rxn00076_c0), EC 3.6.1.23, 3.6.1.9, 3.6.1.19
   H2O + NAD => 2 H+ + AMP + Nicotinamide ribonucleotide  (cytosol)

3. ATP:2'-deoxy-5-hydroxymethylcytidine-5'-diphosphate phosphotransferase (rxn00107_c0), EC 2.7.4.6
   ATP + 2'-Deoxy-5-hydroxymethylcytidine-5'-diphosphate <=> ADP + 2'-Deoxy-5-hydroxymethylcytidine-5'-triphosphate  (cytosol)

4. ATP:UDP phosphotransferase (rxn00117_c0), EC 2.7.4.6
   ATP + UDP <=> ADP + UTP  (cytosol)

5. UTP phosphohydrolase (rxn00120_c0), EC 3.6.1.15
   H2O + UTP => H+ + Phosphate + UDP  (cytosol)

6. Uridine triphosphate pyrophosphohydrolase (rxn00463_c0), EC 3.6.1.23, 3.6.1.9, 3.6.1.19
   H2O + UTP => 2 H+ + PPi + UMP  (cytosol)

7. FAD nucleotidohydrolase (rxn00121_c0), EC 3.6.1.23, 3.6.1.9, 3.6.1.19
   H2O + FAD => 2 H+ + AMP + FMN  (cytosol)

8. TMDSf (rxn11007_c0), EC 2.1.1.45
   5-10-Methylenetetrahydrofolate + dUMP + FMNH2 <=> H+ + FMN + Tetrahydrofolate + dTMP  (cytosol)
   Genes: NC_017080_1_3191725_3190898

9. ATP:dTMP phosphotransferase (rxn01513_c0), EC 2.7.4.12, 2.7.4.13, 2.7.4.9
   H+ + ATP + dTMP <=> ADP + dTDP  (cytosol)

10. ATP:dTDP phosphotransferase (rxn01512_c0), EC 2.7.4.6
   ATP + dTDP <=> ADP + TTP  (cytosol)

11. NUCLEOSIDE-TRIPHOSPHATASE-RXN (rxn38189_c0), EC 3.6.1.15
   H2O + TTP => H+ + Phosphate + dTDP  (cytosol)

12. UDP-glucose glucophosphohydrolase (rxn00212_c0), EC 3.6.1.23, 3.6.1.9, 3.6.1.19
   H2O + UDP-glucose => 2 H+ + UMP + Glucose-1-phosphate  (cytosol)

13. ATP:GDP phosphotransferase (rxn00237_c0), EC 2.7.4.6
   ATP + GDP <=> ADP + GTP  (cytosol)

14. GTP phosphohydrolase (vesicle-releasing) (rxn00241_c0), EC 3.6.1.15
   H2O + GTP => H+ + Phosphate + GDP  (cytosol)

15. GTP diphosphohydrolase (diphosphate-forming) (rxn00301_c0), EC 3.6.1.23, 3.6.1.9, 3.6.1.19
   H2O + GTP => 2 H+ + PPi + GMP  (cytosol)

16. 3'-phosphoadenylyl-sulfate sulfohydrolase (rxn00359_c0), EC 3.6.1.23, 3.6.1.9, 3.6.1.19
   H2O + 3-phosphoadenylylsulfate => 2 H+ + Adenosine 3-5-bisphosphate + Sulfate  (cytosol)

17. Thiamin diphosphate phosphohydrolase (rxn00436_c0), EC 3.6.1.15
   H2O + TPP => 2 H+ + Phosphate + Thiamine phosphate  (cytosol)

18. XTP pyrophosphohydrolase (rxn01962_c0), EC 3.6.1.23, 3.6.1.9, 3.6.1.19
   H2O + XTP => 2 H+ + PPi + XMP  (cytosol)

19. Deamino-NAD+ nucleotidohydrolase (rxn02154_c0), EC 3.6.1.23, 3.6.1.9, 3.6.1.19
   H2O + Deamido-NAD => 2 H+ + AMP + Nicotinate ribonucleotide  (cytosol)

20. Dephospho-CoA nucleotidohydrolase (rxn02176_c0), EC 3.6.1.23, 3.6.1.9, 3.6.1.19
   H2O + Dephospho-CoA => 2 H+ + AMP + Phosphopantetheine  (cytosol)

21. Dinucleotide nucleotidohydrolase (rxn05763_c0), EC 3.6.1.23, 3.6.1.9, 3.6.1.19
   H2O + Dinucleotide => 2 Mononucleotide  (cytosol)

22. nucleoside-triphosphatase (XTP) (rxn09012_c0), EC 3.6.1.15
   H2O + XTP => H+ + Phosphate + XDP  (cytosol)

23. inosine triphosphate pyrophosphatase (rxn11771_c0), EC 3.6.1.23, 3.6.1.9, 3.6.1.19
   H2O + 6-Thioinosine-5'-triphosphate => H+ + PPi + 6-Thioinosine 5'-monophosphate  (cytosol)

24. ATP:nucleoside-diphosphate phosphotransferase (rxn00238_c0), EC 2.7.4.6
   ATP + NDP <=> ADP + NTP  (cytosol)

25. NTP phosphohydrolase (rxn01666_c0), EC 3.6.1.15
   H2O + NTP => H+ + Phosphate + NDP  (cytosol)

26. CTP phosphohydrolase (rxn00408_c0), EC 3.6.1.15
   H2O + CTP => H+ + Phosphate + CDP  (cytosol)

27. ATP:CDP phosphotransferase (rxn00409_c0), EC 2.7.4.6
   ATP + CDP <=> ADP + CTP  (cytosol)

28. 2'-Deoxycytidine diphosphate:oxidized-thioredoxin 2'-oxidoreductase (rxn06076_c0), EC 1.17.4.1
   CDP + trdrd => H2O + dCDP + trdox  (cytosol)
   Genes: NC_017080_1_319668_323168

29. ATP:dCDP phosphotransferase (rxn01673_c0), EC 2.7.4.6
   ATP + dCDP <=> ADP + dCTP  (cytosol)

30. nucleoside triphosphate phosphohydrolase (rxn10584_c0), EC 3.6.1.15
   H2O + dCTP => H+ + Phosphate + dCDP  (cytosol)

31. 2'-Deoxyribonucleoside diphosphate:oxidized-thioredoxin 2'-oxidoreductase (rxn06641_c0), EC 1.17.4.1
   H2O + trdox + 2'-Deoxyribonucleoside diphosphate <=> trdrd + Ribonucleoside diphosphate  (cytosol)
   Genes: NC_017080_1_319668_323168

32. 2'-Deoxyadenosine 5'-diphosphate:oxidized-thioredoxin 2'-oxidoreductase (rxn05231_c0), EC 1.17.4.1
   ADP + trdrd => H2O + dADP + trdox  (cytosol)
   Genes: NC_017080_1_319668_323168

33. ATP:dADP phosphotransferase (rxn00839_c0), EC 2.7.4.6
   ATP + dADP <=> ADP + dATP  (cytosol)

34. nucleoside triphosphate phosphohydrolase (rxn10583_c0), EC 3.6.1.15
   H2O + dATP => H+ + Phosphate + dADP  (cytosol)

35. 2'-Deoxyguanosine 5'-diphosphate:oxidized-thioredoxin 2'-oxidoreductase (rxn05233_c0), EC 1.17.4.1
   GDP + trdrd => H2O + dGDP + trdox  (cytosol)
   Genes: NC_017080_1_319668_323168

36. ATP:dGDP phosphotransferase (rxn01353_c0), EC 2.7.4.6
   ATP + dGDP <=> ADP + dGTP  (cytosol)

37. 2'-Deoxyguanosine 5'-triphosphate diphosphohydrolase (rxn01351_c0), EC 3.6.1.23, 3.6.1.9, 3.6.1.19
   H2O + dGTP => 2 H+ + PPi + dGMP  (cytosol)

38. nucleoside triphosphate phosphohydrolase (rxn09516_c0), EC 3.6.1.15
   H2O + dGTP => H+ + Phosphate + dGDP  (cytosol)

39. 2'-Deoxyuridine 5'-diphosphate:oxidized-thioredoxin 2'-oxidoreductase (rxn06075_c0), EC 1.17.4.1
   UDP + trdrd => H2O + dUDP + trdox  (cytosol)
   Genes: NC_017080_1_319668_323168

40. ATP:dUMP phosphotransferase (rxn01517_c0), EC 2.7.4.12, 2.7.4.13, 2.7.4.9
   H+ + ATP + dUMP <=> ADP + dUDP  (cytosol)

41. ATP:dUDP phosphotransferase (rxn01678_c0), EC 2.7.4.6
   ATP + dUDP <=> ADP + dUTP  (cytosol)

42. dUTP nucleotidohydrolase (rxn01519_c0), EC 3.6.1.23, 3.6.1.9, 3.6.1.19
   H2O + dUTP => 2 H+ + PPi + dUMP  (cytosol)

43. 5,10-Methylenetetrahydrofolate:dUMP C-methyltransferase (rxn01520_c0), EC 2.1.1.45
   5-10-Methylenetetrahydrofolate + dUMP => Dihydrofolate + dTMP  (cytosol)
   Genes: NC_017080_1_3191725_3190898

44. dUTP nucleotidohydrolase (rxn01677_c0), EC 3.6.1.15
   H2O + dUTP => H+ + Phosphate + dUDP  (cytosol)

45. ITP phosphohydrolase (rxn00513_c0), EC 3.6.1.15
   H2O + ITP => H+ + Phosphate + IDP  (cytosol)

46. ATP:IDP phosphotransferase (rxn00515_c0), EC 2.7.4.6
   ATP + IDP <=> ADP + ITP  (cytosol)

47. Inosine 5'-triphosphate pyrophosphohydrolase (rxn00514_c0), EC 3.6.1.23, 3.6.1.9, 3.6.1.19
   H2O + ITP => 2 H+ + PPi + IMP  (cytosol)

48. ATP:dIDP phosphotransferase (rxn02517_c0), EC 2.7.4.6
   ATP + dIDP <=> ADP + dITP  (cytosol)

49. 2'-Deoxyinosine-5'-triphosphate pyrophosphohydrolase (rxn02518_c0), EC 3.6.1.23, 3.6.1.9, 3.6.1.19
   H2O + dITP => 2 H+ + PPi + dIMP  (cytosol)

50. nucleoside-triphosphatase (dITP) (rxn09011_c0), EC 3.6.1.15
   H2O + dITP => H+ + Phosphate + dIDP  (cytosol)

Genes: NC_017080_1_216319_217866, NC_017080_1_2299585_2300325, NC_017080_1_3191725_3190898, NC_017080_1_319668_323168